# O-Antigen nucleotide sugar biosynthesis - Bacillus cereus AH187
KEGG pathway bcr00541
Organism: Bacillus cereus AH187 (Prokaryotes > Bacteria > Bacilli > Bacillus)
The steps and any description are KEGG's general ones. This genome's genes are matched to them by orthology.
Only part of this genome's gene assignments is listed here.
Class: Metabolism > Glycan biosynthesis and metabolism

dTDP-L-Rha biosynthesis, Glc-1P => dTDP-L-Rha (module M00793, complete in this genome)
(1) D-Glucose 1-phosphate => dTDP-glucose. dTTP + D-Glucose 1-phosphate <=> Diphosphate + dTDP-glucose (R02328, EC 2.7.7.24). Catalysed by glucose-1-phosphate thymidylyltransferase: BCAH187_A1373.
(2) dTDP-glucose => dTDP-4-oxo-6-deoxy-D-glucose. dTDP-glucose <=> dTDP-4-oxo-6-deoxy-D-glucose + H2O (R06513, EC 4.2.1.46). Catalysed by dTDP-glucose 4,6-dehydratase: rfbB (BCAH187_A1375).
(3) dTDP-4-oxo-6-deoxy-D-glucose <=> dTDP-4-dehydro-beta-L-rhamnose (R06514, EC 5.1.3.13). Catalysed by dTDP-4-dehydrorhamnose 3,5-epimerase: rfbC (BCAH187_A1374).
(4) dTDP-4-dehydro-beta-L-rhamnose => dTDP-L-rhamnose. dTDP-L-rhamnose + NADP+ <=> dTDP-4-dehydro-beta-L-rhamnose + NADPH + H+ (R02777, EC 1.1.1.133). Catalysed by dTDP-4-dehydrorhamnose reductase: rfbD (BCAH187_A1376).

UDP-L-FucNAc biosynthesis, UDP-GlcNAc => UDP-L-FucNAc (module M00923, complete in this genome)
(1) UDP-N-acetyl-alpha-D-glucosamine => UDP-2-acetamido-2,6-dideoxy-beta-L-arabino-hexos-4-ulose. UDP-N-acetyl-alpha-D-glucosamine <=> UDP-2-acetamido-2,6-dideoxy-beta-L-arabino-hexos-4-ulose + H2O (R09697, EC 4.2.1.115). Catalysed by UDP-N-acetylglucosamine 4,6-dehydratase: BCAH187_A5444.
(2) UDP-2-acetamido-2,6-dideoxy-beta-L-arabino-hexos-4-ulose <=> UDP-2-acetamido-2,6-dideoxy-beta-L-lyxo-4-hexulose (R12553, EC 1.1.1.367). Catalysed by UDP-2-acetamido-2,6-beta-L-arabino-hexul-4-ose reductase: BCAH187_A5443.
(3) UDP-2-acetamido-2,6-dideoxy-beta-L-lyxo-4-hexulose => UDP-2-acetamido-2,6-dideoxy-beta-L-talose. UDP-2-acetamido-2,6-dideoxy-beta-L-lyxo-4-hexulose + NADPH + H+ <=> UDP-2-acetamido-2,6-dideoxy-beta-L-talose + NADP+ (R12552, EC 1.1.1.367). Catalysed by UDP-2-acetamido-2,6-beta-L-arabino-hexul-4-ose reductase: BCAH187_A5443.
(4) UDP-2-acetamido-2,6-dideoxy-beta-L-talose <=> UDP-N-acetyl-beta-L-fucosamine (R10676, EC 5.1.3.28). Catalysed by UDP-N-acetyl-L-fucosamine synthase: BCAH187_A5442.

CDP-Abe biosynthesis, Glc-1P => CDP-Abe (module M01030, partly present)
(1) D-Glucose 1-phosphate <=> CDP-glucose. CTP + D-Glucose 1-phosphate <=> Diphosphate + CDP-glucose (R00956, EC 2.7.7.33). Catalysed by glucose-1-phosphate cytidylyltransferase: rfbF (BCAH187_A3399).
(2) CDP-glucose => CDP-4-dehydro-6-deoxy-D-glucose. CDP-glucose <=> CDP-4-dehydro-6-deoxy-D-glucose + H2O (R02426, EC 4.2.1.45). Catalysed by CDP-glucose 4,6-dehydratase: rfbG (BCAH187_A3400).
(3) CDP-4-dehydro-6-deoxy-D-glucose => CDP-4-dehydro-3,6-dideoxy-D-glucose. Reaction R03391 or R03392.
(4) CDP-4-dehydro-3,6-dideoxy-D-glucose => CDP-abequose. Reaction R08711.

Further reactions
UDP-N-acetyl-alpha-D-glucosamine => UDP-2-acetamido-4-dehydro-2,6-dideoxyglucose. UDP-N-acetyl-alpha-D-glucosamine <=> UDP-2-acetamido-4-dehydro-2,6-dideoxyglucose + H2O (R10266, EC 4.2.1.135). Catalysed by UDP-N-acetylglucosamine 4,6-dehydratase: BCAH187_A5448.
UDP-glucose => UDP-glucuronate. UDP-glucose + H2O + 2 NAD+ <=> UDP-glucuronate + 2 NADH + 2 H+ (R00286, EC 1.1.1.22). Catalysed by UDPglucose 6-dehydrogenase: ugd (BCAH187_A5366).
UDP-N-acetyl-alpha-D-glucosamine => UDP-N-acetyl-2-amino-2-deoxy-D-glucuronate. UDP-N-acetyl-alpha-D-glucosamine + 2 NAD+ + H2O <=> UDP-N-acetyl-2-amino-2-deoxy-D-glucuronate + 2 NADH + 2 H+ (R00421, EC 1.1.1.136). Catalysed by UDP-N-acetyl-D-glucosamine dehydrogenase: BCAH187_A0562.
UDP-N-acetyl-alpha-D-glucosamine <=> UDP-N-acetyl-D-mannosamine (R00420, EC 5.1.3.14). Catalysed by UDP-N-acetylglucosamine 2-epimerase (non-hydrolysing): BCAH187_A5365.
D-Mannose 1-phosphate <=> GDP-mannose. GTP + D-Mannose 1-phosphate <=> Diphosphate + GDP-mannose (R00885, EC 2.7.7.13). Catalysed by mannose-1-phosphate guanylyltransferase / phosphomannomutase: BCAH187_A4400.
D-Glucose 1-phosphate <=> UDP-glucose. UTP + D-Glucose 1-phosphate <=> Diphosphate + UDP-glucose (R00289, EC 2.7.7.9). Catalysed by UTP--glucose-1-phosphate uridylyltransferase: gtaB (BCAH187_A5063), galU (BCAH187_A5449).
N-Acetyl-alpha-D-glucosamine 1-phosphate => UDP-N-acetyl-alpha-D-glucosamine. UTP + N-Acetyl-alpha-D-glucosamine 1-phosphate <=> Diphosphate + UDP-N-acetyl-alpha-D-glucosamine (R00416, EC 2.7.7.23). Catalysed by bifunctional UDP-N-acetylglucosamine pyrophosphorylase / glucosamine-1-phosphate N-acetyltransferase: gcaD (BCAH187_A0058).

Modules complete in this genome
dTDP-L-Rha biosynthesis, Glc-1P => dTDP-L-Rha (M00793)
UDP-L-FucNAc biosynthesis, UDP-GlcNAc => UDP-L-FucNAc (M00923)
UDP-XylNAc biosynthesis, UDP-GlcNAc => UDP-XylNAc (M01005)
